iCHO2441 (HamedRst/GEM-engine): Tryptophan metabolism
Organism: an organism or community that the file does not name
41 reactions and 57 genes.
The model file names no subsystems; reactions are grouped by the subsystem or pathway that their identifiers have in BiGG, VMH, KEGG or MetaCyc, so a group may be only a fragment of its pathway.

- H+ + 5-hydroxykynurenine → CO2 + 5-Hydroxykynurenamine in the cytosol. 5-Hydroxykynurenamine decarboxy-lyase (EC 4.1.1.28), encoded by 100761742.
- O2 + 5-Hydroxykynurenamine → Ammonium + Hydrogen peroxide + 4,6-Dihydroxyquinoline in the cytosol. 5-Hydroxykynurenamine:oxygen oxidoreductase(deaminating)(flavin-containing) (EC 1.4.3.4), encoded by 100760815 or 100759648.
- H+ + FAD + Glutaryl-CoA(5-); pentanedioyl-CoA → FADH2 + Crotonoyl-CoA(4-); (E)-but-2-enoyl-CoA + CO2 in the mitochondrion. glutaryl-CoA dehydrogenase (mitochondria) (EC 1.3.8.6, 1.3.99.7), encoded by 100757019.
- (S)-3-hydroxybutanoyl-CoA(4-) ⇌ H2O + Crotonoyl-CoA(4-); (E)-but-2-enoyl-CoA in the mitochondrion. 3-hydroxyacyl-CoA dehydratase (3-hydroxybutanoyl-CoA) (mitochondria) (EC 4.2.1.150, 4.2.1.17, 4.2.1.55), encoded by 100774025 or (100757947 and 100758239) or 100754654.
- H+ + NADH(2-) + Acetoacetyl-CoA ⇌ NAD(1-) + (S)-3-hydroxybutanoyl-CoA(4-) in the peroxisome. 3-hydroxyacyl-CoA dehydrogenase (acetoacetyl-CoA) (peroxisome) (EC 1.1.1.35), encoded by 100754698 or 103161104.
- 2-Oxoglutarate + L-kynurenine → L-glutamate(1-) + 4-(2-aminophenyl)-2,4-dioxobutanoate in the mitochondrion. L-Kynurenine:2-oxoglutarate aminotransferase, mitochondrial (EC 2.6.1.7), encoded by 100762838 or 100771752 or 100771070 or 100769821.
- 4-(2-aminophenyl)-2,4-dioxobutanoate ⇌ H2O + kynurenate in the mitochondrion. 4-(2-Aminophenyl)-2,4-dioxobutanoate dehydratase (mitochondrial), no gene assigned.
- H+ + L-tryptophan → CO2 + tryptaminium in the cytosol. L-Tryptophan decarboxy-lyase (EC 4.1.1.28), encoded by 100761742.
- O2 + H2O + tryptaminium → Ammonium + Hydrogen peroxide + indol-3-ylacetaldehyde in the cytosol. Tryptamine:oxygen oxidoreductase(deaminating)(flavin-containing) (EC 1.4.3.21, 1.4.3.22, 1.4.3.4), encoded by 100760815 or 100760815 or 100762635 or 100759648.
- H2O + NAD(1-) + indol-3-ylacetaldehyde → 2 H+ + NADH(2-) + indole-3-acetate in the cytosol. aldehyde dehydrogenase (indole-3-acetaldehyde, NAD) (EC 1.2.1.3), encoded by 100756470 or 100757371 or 100756509 or 100772304 or 100757658 or 100763332 or 100772304 or 100755596 or 100761706 or 100768367 or 100768654 or 100772304 or 100758951 or 100768227.
- H2O + NAD(1-) + (5-hydroxyindol-3-yl)acetaldehyde ⇌ 2 H+ + NADH(2-) + (5-hydroxyindol-3-yl)acetate in the cytosol. 5-Hydroxyindoleacetaldehyde:NAD+ oxidoreductase Tryptophan metabolism EC:1.2.1.3, encoded by 100756509 or 100757658 or 100765516.
- H2O + NAD(1-) + 2-aminomuconic 6-semialdehyde ⇌ 2 H+ + NADH(2-) + 2-aminomuconate(2-); (2Z,4E)-2-aminohexa-2,4-dienedioate in the cytosol. 2-Aminomuconate semialdehyde:NAD+ 6-oxidoreductase Tryptophan metabolism EC:1.2.1.32, no gene assigned.
- H2O + H+ + NADPH(-4) + 2-aminomuconate(2-); (2Z,4E)-2-aminohexa-2,4-dienedioate → Ammonium + NADP(-3) + 2-oxoadipate(2-) in the cytosol. 2-aminomuconate reductase (EC 1.5.1.-), no gene assigned.
- 2-Oxoglutarate [mitochondrion] + 2-oxoadipate(2-) [cytosol] ⇌ 2-Oxoglutarate [cytosol] + 2-oxoadipate(2-) [mitochondrion]. 2-oxoadipate shuttle (cytosol/mitochondria), encoded by 100756680.
- 2-Oxoglutarate + 3-hydroxy-L-kynurenine → L-glutamate(1-) + 4-(2-Amino-3-hydroxyphenyl)-2,4-dioxobutanoate in the cytosol. 3-Hydroxy-L-kynurenine:2-oxoglutarate aminotransferase (EC 2.6.1.7), encoded by 100769821.
- 2-Oxoglutarate + L-kynurenine → L-glutamate(1-) + 4-(2-aminophenyl)-2,4-dioxobutanoate in the cytosol. L-Kynurenine:2-oxoglutarate aminotransferase (EC 2.6.1.7), encoded by 100769821.
- 4-(2-aminophenyl)-2,4-dioxobutanoate ⇌ H2O + kynurenate in the cytosol. 4-(2-Aminophenyl)-2,4-dioxobutanoate dehydratase, no gene assigned.
- O2 + melatonin → Formyl-N-acetyl-5-methoxykynurenamine in the cytosol. Melatonin:oxygen 2,3-dioxygenase (indole-decyclizing) (EC 1.13.11.52), encoded by 100754111 or 100754402.
- O2 + H+ + NADPH(-4) + melatonin → H2O + NADP(-3) + 6-Hydroxymelatonin in the cytosol. Melatonin:NADP oxidoreductase, encoded by (100753681 or 100751269 or 100759241 or 100755851 or 100754177) and 100689241.
- O2 + 5,6,7,8-tetrahydrobiopterin + L-tryptophan → 5-hydroxy-L-tryptophan + 4a-hydroxytetrahydrobiopterin in the cytosol. L-Tryptophan,tetrahydrobiopterin:oxygen oxidoreductase (5-hydroxylating), encoded by 100767923 or 100763947.
- H+ + 5-hydroxy-L-tryptophan → CO2 + serotonin(1+) in the cytosol. 5-Hydroxy-L-tryptophan decarboxy-lyase (EC 4.1.1.28), encoded by 100761742.
- O2 + H2O + serotonin(1+) → Ammonium + Hydrogen peroxide + (5-hydroxyindol-3-yl)acetaldehyde in the cytosol. 5-Hydroxytryptamine:oxygen oxidoreductase(deaminating)(flavin-containing) (EC 1.4.3.21, 1.4.3.22, 1.4.3.4), encoded by 100760815 or 100759648.
- O2 + H2O + (5-hydroxyindol-3-yl)acetaldehyde → Hydrogen peroxide + H+ + (5-hydroxyindol-3-yl)acetate in the cytosol. 5-Hydroxyindoleacetaldehyde:oxygen oxidoreductase (EC 1.2.3.1), encoded by 100759157 or 100760212 or 100765484 or 100765774 or 100760504.
- O2 + serotonin(1+) → Formyl-5-hydroxykynurenamine in the cytosol. 5-Hydroxytryptamine:oxygen 2,3-dioxygenase (indole-decyclizing) (EC 1.13.11.52), encoded by 100754111 or 100754402.
- serotonin(1+) + Acetyl-CoA → H+ + CoA + N-acetylserotonin in the cytosol. Acetyl-CoA:aralkylamine N-acetyltransferase (EC 2.3.1.87), encoded by 100755392.
- S-Adenosyl-L-methionine + serotonin(1+) → H+ + S-Adenosyl-L-homocysteine + N-Methylserotonin in the cytosol. S-Adenosyl-L-methionine:amine N-methyltransferase (srtn) (EC 2.1.1.49), encoded by 100773805.
- O2 + 5-hydroxy-L-tryptophan → 5-hydroxy-N-formylkynurenine in the cytosol. 5-Hydroxy-L-tryptophan:oxygen 2,3-dioxygenase (indole-decyclizing) (EC 1.13.11.52), encoded by 100754111 or 100754402.
- O2 + L-tryptophan → N-formyl-L-kynurenine in the cytosol. L-Tryptophan:oxygen 2,3-oxidoreductase (decyclizing) (EC 1.13.11.11, 1.13.11.52), encoded by 100754111 or 100754402 or 100768126.
- H2O + N-formyl-L-kynurenine → H+ + Formate + L-kynurenine in the cytosol. N-Formyl-L-kynurenine amidohydrolase (EC 3.5.1.9), encoded by 100773211.
- H2O + L-kynurenine → H+ + L-alanine + anthranilate in the cytosol. kynureninase (EC 3.7.1.3), encoded by 100771448.
- O2 + H+ + NADPH(-4) + L-kynurenine → H2O + NADP(-3) + 3-hydroxy-L-kynurenine in the cytosol. kynurenine 3-monooxygenase (EC 1.14.13.9), encoded by 100772925.
- H+ + 3-hydroxy-L-kynurenine → CO2 + 3-Hydroxykynurenamine in the cytosol. 3-Hydroxykynurenamine decarboxy-lyase (EC 4.1.1.-), encoded by 100761742.
- O2 + 3-Hydroxykynurenamine → Ammonium + Hydrogen peroxide + quinoline-4,8-diol in the cytosol. 3-Hydroxykynurenamine:oxygen oxidoreductase(deaminating)(flavin-containing) (EC 1.4.3.4), encoded by 100760815 or 100759648.
- H2O + 3-hydroxy-L-kynurenine → 3-hydroxyanthranilic acid + L-alanine in the cytosol. 3-Hydroxy-L-kynurenine hydrolase (EC 3.7.1.3), encoded by 100771448.
- O2 + 3-hydroxyanthranilic acid → H+ + cis,cis-2-amino-3-(3-oxoprop-1-enyl)but-2-enedioate in the cytosol. 3-hydroxyanthranilate 3,4-dioxygenase (EC 1.13.11.6), encoded by 100759566.
- H+ + cis,cis-2-amino-3-(3-oxoprop-1-enyl)but-2-enedioate → CO2 + 2-aminomuconic 6-semialdehyde in the cytosol. picolinic acid decarboxylase (EC 4.1.1.45), encoded by 100771266.
- cis,cis-2-amino-3-(3-oxoprop-1-enyl)but-2-enedioate → H2O + H+ + quinolinate(2-) in the cytosol. Quinolinate Synthase (Eukaryotic), no gene assigned.
- H2O + N-formyl-L-kynurenine → H+ + L-alanine + N-formylanthranilate in the cytosol. L-Formylkynurenine hydrolase (EC 3.7.1.3), encoded by 100771448.
- O2 + H2O + L-tryptophan → Ammonium + Hydrogen peroxide + Indolepyruvate in the cytosol. L-Tryptophan oxidase (EC 1.4.3.2), encoded by 100753207 or 100773063.
- H2O + NAD(1-) + indol-3-ylacetaldehyde → 2 H+ + NADH(2-) + indole-3-acetate in the mitochondrion. aldehyde dehydrogenase (indole-3-acetaldehyde, NAD), mitochondrial (EC 1.2.1.3), encoded by 100765516 or 100772225.
- H+ + NADH(2-) + Acetoacetyl-CoA ⇌ NAD(1-) + (S)-3-hydroxybutanoyl-CoA(4-) in the mitochondrion. 3-hydroxyacyl-CoA dehydrogenase (acetoacetyl-CoA) (mitochondria) (EC 1.1.1.35), encoded by 100757689 or 100761491 or (100757947 and 100758239).